A KEGG organism pathway
Organism: Methanosphaera sp. BMS (Prokaryotes > Archaea > Methanobacteriota > Methanosphaera)
The steps and any description are KEGG's general ones. This genome's genes are matched to them by orthology.
Only part of this genome's gene assignments is listed here.

Genes:
* AW729_10540: anthranilate synthase [K01657; EC 4.1.3.27]
* AW729_10535: anthranilate synthase [K01658; EC 4.1.3.27]
* AW729_03315: acyl-CoA synthetase [K01897; EC 6.2.1.3]
* AW729_07615: signal recognition particle [K03106; EC 3.6.5.4]

The pathway described above: Quorum sensing - Methanosphaera sp. BMS
KEGG pathway metb02024
Class: Cellular Processes > Cellular community - prokaryotes
